One subsystem of FNEB6-bin-2 (celawson87/reverseEcology), a genome-scale metabolic model of an organism or community that the file does not name: 5 reactions and 5 genes.
The model file names no subsystems; reactions are grouped by the subsystem or pathway that their identifiers have in BiGG, VMH, KEGG or MetaCyc, so a group may be only a fragment of its pathway.

1. L-Glutamate:tRNA(Glu) ligase (AMP-forming), EC 6.1.1.17, 6.1.1.24
   ATP + L-Glutamate + tRNA-Glu → PPi + AMP + H+ + L-Glutamyl-tRNA-Glu  (cytosol)
   Genes: FNEB6-bin-2_CDS_3493

2. (S)-4-Amino-5-oxopentanoate 4,5-aminomutase, EC 5.4.3.8
   5-Aminolevulinate ⇌ L-Glutamate1-semialdehyde  (cytosol)
   Genes: FNEB6-bin-2_CDS_3407

3. protoheme IX farnesyltransferase, EC 2.5.1.-
   H2O + Heme + Farnesyldiphosphate ⇌ PPi + H+ + hemeO  (cytosol)
   Genes: FNEB6-bin-2_CDS_2104

4. cobalt precorrin 5A acylhydrolase, EC 3.7.1.12
   H2O + Cobalt-precorrin 5 ⇌ Acetaldehyde + Cobalt-precorrin 5B  (cytosol)
   Genes: FNEB6-bin-2_CDS_2279

5. Coproporphyrinogen:oxygen oxidoreductase(decarboxylating), EC 1.3.3.3
   O2 + 2 H+ + CoproporphyrinogenIII ⇌ 2 H2O + 2 CO2 + ProtoporphyrinogenIX  (cytosol)
   Genes: FNEB6-bin-2_CDS_3504

Genes: FNEB6-bin-2_CDS_3493, FNEB6-bin-2_CDS_3407, FNEB6-bin-2_CDS_2104, FNEB6-bin-2_CDS_2279, FNEB6-bin-2_CDS_3504

Subsystem: Porphyrin and chlorophyll metabolism